# Nitrogen metabolism - Leishmania sp. Ghana 2012 LV757
KEGG pathway leis00910
Organism: Leishmania sp. Ghana 2012 LV757 (Eukaryotes > Protists > Euglenozoa > Kinetoplasts)
Derived from the reference map by orthology, which does not show that the pathway is active here.
Class: Metabolism > Energy metabolism

The biological process of the nitrogen cycle is a complex interplay among different microorganisms catalyzing different reactions, where nitrogen is found in various oxidation states ranging from +5 in nitrate to -3 in ammonia. The core nitrogen cycle involves four reduction pathways and two oxidation pathways. Nitrogen fixation is the process of reducing atmospheric molecular nitrogen to ammonia, a biologically useful reduced form incorporated into amino acids and other vital compounds. The ability of fixing atmospheric nitrogen by the nitrogenase enzyme complex is present in restricted prokaryotes (diazotrophs). The other reduction pathways are assimilatory nitrate reduction and dissimilatory nitrate reduction both for conversion to ammonia, and denitrification. Denitrification is a respiration in which nitrate or nitrite is reduced as a terminal electron acceptor under low oxygen or anoxic conditions, producing gaseous nitrogen compounds (N2, NO and N2O) to the atmosphere. The two oxidation pathways are nitrification and anaerobic ammonium oxidation (anammox). Nitrification is the oxidation of ammonia (NH3) with oxygen into nitrite followed by the oxidation of nitrite into nitrate. The first step is performed by ammonia-oxidizing microorganisms (e.g., Nitrosomonas and Nitrosococcus) and the second step by nitrite-oxidizing microorganisms (e.g., Nitrobacter). Anammox is a biochemical process of oxidizing ammonium (NH4+) into dinitrogen gas (N2) using nitrite as an electron acceptor. It occurs in the anammoxosome, a membrane bound compartment inside the cytoplasm, of anammox bacteria (e.g., Planctomycetes).

## Reactions
* Ammonia => L-Glutamine. ATP + L-Glutamate + Ammonia <=> ADP + Orthophosphate + L-Glutamine (R00253, EC 6.3.1.2). Catalysed by glutamine synthetase: GH5_08078 (94183294).
* L-Glutamate <=> Ammonia. L-Glutamate + NAD+ + H2O <=> 2-Oxoglutarate + Ammonia + NADH + H+ (R00243, EC 1.4.1.2). Catalysed by glutamate dehydrogenase: GH5_06374 (94181685).
* L-Glutamate <=> Ammonia. L-Glutamate + NADP+ + H2O <=> 2-Oxoglutarate + Ammonia + NADPH + H+ (R00248, EC 1.4.1.4). Catalysed by glutamate dehydrogenase (NADP+): GH5_04186 (94179635).
* CO2 => HCO3-. HCO3- + H+ <=> CO2 + H2O (R10092, EC 4.2.1.1). Catalysed by carbonic anhydrase: GH5_08101 (94183315).
